One subsystem of Lactobacillus pentosus MP-10 (Tjmoutinho/Lactobacillus), a genome-scale metabolic model of Lactiplantibacillus pentosus: 3 reactions and 2 genes.
The model file names no subsystems; reactions are grouped by the subsystem or pathway that their identifiers have in BiGG, VMH, KEGG or MetaCyc, so a group may be only a fragment of its pathway.

reaction | equation | compartment | EC | gene rule | PMID
GTP 7,8-8,9-dihydrolase | H2O + GTP => Formate + H+ + 7,8-Dihydroneopterin 3'-triphosphate | cytosol | 3.5.4.16 | 1028490_._4_._peg_._3348 or 1028490_._4_._peg_._3380 | -
1,4-dihydroxy-2-naphthoate octaprenyltransferase | 1-4-Dihydroxy-2-naphthoate + Farnesylfarnesylgeraniol => CO2 + PPi + 2-Demethylmenaquinol 8 | cytosol | 2.5.1.74 | - | -
S-adenosylmethione:2-demthylmenaquinole methyltransferase (menaquinone 8) | S-Adenosyl-L-methionine + 2-Demethylmenaquinol 8 => S-Adenosyl-homocysteine + H+ + Menaquinol 8 | cytosol | 2.1.1.163 | - | -

Genes: 1028490_._4_._peg_._3348, 1028490_._4_._peg_._3380

Subsystem: superpathway of chorismate metabolism